AGORA2 Escherichia coli O104 H4 str 04 8351: Pyrimidine synthesis
Organism: Escherichia coli O104 H4 str 04 8351
23 reactions and 22 genes.

1. Carbamoyl-Phosphate Synthase (Glutamine-Hydrolysing), EC 6.3.5.5
   2 ATP + L-glutamine + Water + Bicarbonate → 2 ADP + Carbamoyl phosphate + L-glutamate + 2 proton + hydrogenphosphate  (cytosol)
   Genes: 1048265.3.4028_4.peg or 1048265.3.4029_1.peg

2. aspartate carbamoyltransferase, EC 2.1.3.2
   L-aspartate + Carbamoyl phosphate → N-Carbamoyl-L-aspartate + proton + hydrogenphosphate  (cytosol)
   Genes: 1048265.3.3820_5.peg

3. Dihydroorotase, EC 3.5.2.3
   (S)-dihydroorotate + Water ⇌ N-Carbamoyl-L-aspartate + proton  (cytosol)
   Genes: 1048265.3.180_6.peg

4. CTP Synthase (Glutamine), EC 6.3.4.2
   ATP + L-glutamine + Water + UTP → ADP + CTP + L-glutamate + 2 proton + hydrogenphosphate  (cytosol)
   Genes: 1048265.3.2155_19.peg

5. dihydoorotic acid dehydrogenase (quinone8), EC 1.3.5.2
   (S)-dihydroorotate + Ubiquinone-8 → Orotate + Ubiquinol-8  (cytosol)
   Genes: 1048265.3.5047_12.peg

6. Orotidine-5-phosphate pyrophosphate phosphoribosyltransferase, EC 2.4.2.10
   Orotate + 5-Phospho-alpha-D-ribose 1-diphosphate → Orotidine 5-phosphate + Diphosphate  (cytosol)
   Genes: 1048265.3.3162_13.peg

7. Orotidine-5-Phosphate Decarboxylase, EC 4.1.1.23
   proton + Orotidine 5-phosphate → Carbon dioxide + UMP  (cytosol)
   Genes: 1048265.3.461_14.peg

8. dihydroorotic acid (menaquinone-8), EC 1.3.5.2
   (S)-dihydroorotate + Menaquinone 8 → Menaquinol 8 + Orotate  (cytosol)
   Genes: 1048265.3.5047_12.peg

9. Uridine Kinase (ATP:Uridine), EC 2.7.1.213, 2.7.1.48
   ATP + Uridine → ADP + proton + UMP  (cytosol)
   Genes: EUDG_RS18860 or WP_001295424.1 or (WP_000808376.1 or EUDG_RS14955)

10. cytidine kinase (dCTP:Cytidine), EC 2.7.1.48
   Cytidine + dCTP → CMP + dCDP + proton  (cytosol)
   Genes: EUDG_RS18860 or (WP_000808376.1 or EUDG_RS14955)

11. cytidine kinase (dUTP:Cytidine), EC 2.7.1.48
   Cytidine + dUTP → CMP + dUDP + proton  (cytosol)
   Genes: EUDG_RS18860 or (WP_000808376.1 or EUDG_RS14955)

12. cytidine kinase (dATP:Cytidine), EC 2.7.1.48
   Cytidine + dATP → CMP + dADP + proton  (cytosol)
   Genes: EUDG_RS18860 or (WP_000808376.1 or EUDG_RS14955)

13. cytidine kinase (dGTP:Cytidine), EC 2.7.1.48
   Cytidine + dGTP → CMP + dGDP + proton  (cytosol)
   Genes: EUDG_RS18860 or (EUDG_RS14955 or WP_000808376.1)

14. cytidine kinase (dTTP:Cytidine), EC 2.7.1.48
   Cytidine + dTTP → CMP + dTDP + proton  (cytosol)
   Genes: EUDG_RS18860 or (EUDG_RS14955 or WP_000808376.1)

15. uridine kinase (GTP:Uridine), EC 2.7.1.48
   GTP + Uridine → GDP + proton + UMP  (cytosol)
   Genes: EUDG_RS18860 or WP_001295424.1 or (WP_000808376.1 or EUDG_RS14955)

16. uridine kinase (ITP:Uridine), EC 2.7.1.48
   ITP(3-) + Uridine → proton + IDP(3-) + UMP  (cytosol)
   Genes: EUDG_RS18860 or WP_001295424.1 or (EUDG_RS14955 or WP_000808376.1)

17. uridine kinase (UTP:Uridine), EC 2.7.1.48
   Uridine + UTP → proton + UDP + UMP  (cytosol)
   Genes: EUDG_RS18860 or (EUDG_RS14955 or WP_000808376.1)

18. uridine kinase (dCTP:Uridine), EC 2.7.1.48
   dCTP + Uridine → dCDP + proton + UMP  (cytosol)
   Genes: EUDG_RS18860 or (WP_000808376.1 or EUDG_RS14955)

19. uridine kinase (dUTP:Uridine), EC 2.7.1.48
   dUTP + Uridine → dUDP + proton + UMP  (cytosol)
   Genes: EUDG_RS18860 or (WP_000808376.1 or EUDG_RS14955)

20. uridine kinase (dATP:Uridine), EC 2.7.1.48
   dATP + Uridine → dADP + proton + UMP  (cytosol)
   Genes: EUDG_RS18860 or (EUDG_RS14955 or WP_000808376.1)

21. uridine kinase (dGTP:Uridine), EC 2.7.1.48
   dGTP + Uridine → dGDP + proton + UMP  (cytosol)
   Genes: EUDG_RS18860 or (EUDG_RS14955 or WP_000808376.1)

22. uridine kinase (dTTP:Uridine), EC 2.7.1.48
   dTTP + Uridine → dTDP + proton + UMP  (cytosol)
   Genes: EUDG_RS18860 or (EUDG_RS14955 or WP_000808376.1)

23. yUMP synthetase, EC 4.2.1.70
   alpha-D-Ribose 5-phosphate + uracil ⇌ Water + Pseudouridine 5-phosphate  (cytosol)
   Genes: (EUDG_RS12750 and EUDG_RS17700) or ((WP_000846343.1 or EUDG_RS24390) and EUDG_RS06175 and EUDG_RS18300 and EUDG_RS23280 and (EUDG_RS15885 or WP_000079112.1) and EUDG_RS24145)

Genes: 1048265.3.3820_5.peg, 1048265.3.4028_4.peg, 1048265.3.4029_1.peg, 1048265.3.2155_19.peg, 1048265.3.5047_12.peg, 1048265.3.180_6.peg, 1048265.3.461_14.peg, 1048265.3.3162_13.peg, EUDG_RS18860, WP_001295424.1, WP_000808376.1, EUDG_RS14955, EUDG_RS12750, EUDG_RS17700, WP_000846343.1, EUDG_RS24390, EUDG_RS06175, EUDG_RS18300, EUDG_RS23280, EUDG_RS15885, WP_000079112.1, EUDG_RS24145